One subsystem of 512314.0 (lanl/friendlyNets), a genome-scale metabolic model of uncultured Roseburia sp.: 7 reactions and 13 genes.
The model file names no subsystems; reactions are grouped by the subsystem or pathway that their identifiers have in BiGG, VMH, KEGG or MetaCyc, so a group may be only a fragment of its pathway.

- Butyryl-CoA + Acetate <=> Butyrate + Acetyl-CoA in the cytosol. Butanoyl-CoA:acetate CoA-transferase (EC 2.8.3.8), encoded by SCI49554.1 or SCI49510.1.
- ATP + Butyrate <=> ADP + Butanoylphosphate in the cytosol. ATP:butanoate 1-phosphotransferase (EC 2.7.2.7), encoded by SCI54487.1 or SCI10956.1.
- Phosphate + Butyryl-CoA <=> Butanoylphosphate + CoA in the cytosol. butanoyl-CoA:phosphate butanoyltransferase (EC 2.3.1.19), encoded by SCI14453.1.
- Butanal + NADH + H+ <=> n-Butanol + NAD in the cytosol. rxn02527 (EC 1.1.1.-), encoded by SCI78325.1 or SCI99941.1 or SCI11890.1.
- 4-Hydroxybutanoate + NAD <=> 4-Oxobutanoate + NADH + H+ in the cytosol. 4-Hydroxybutanoate:NAD+ oxidoreductase (EC 1.1.1.61, 1.2.1.16), encoded by SCI99905.1.
- ATP + CoA + Acetoacetate => PPi + AMP + H+ + Acetoacetyl-CoA in the cytosol. Acetoacetate:CoA ligase (AMP-forming) (EC 6.2.1.16), encoded by SCI69229.1 or SCI49334.1.
- 3-Butenoyl-CoA <=> Crotonyl-CoA in the cytosol. Vinylacetyl-CoA delta3-delta2-isomerase (EC 5.3.3.3), encoded by SCI71009.1 or SCI68956.1.

Genes: SCI49554.1, SCI49510.1, SCI78325.1, SCI99941.1, SCI11890.1, SCI99905.1, SCI69229.1, SCI49334.1, SCI71009.1, SCI68956.1, SCI14453.1, SCI54487.1, SCI10956.1

Subsystem: Butanoate metabolism